Lactobacillus rossiae DSM 15814 (Tjmoutinho/Lactobacillus): Starch and sucrose metabolism
Organism: Furfurilactobacillus rossiae DSM 15814
8 reactions and 9 genes.
The model file names no subsystems; reactions are grouped by the subsystem or pathway that their identifiers have in BiGG, VMH, KEGG or MetaCyc, so a group may be only a fragment of its pathway.

reaction | equation | compartment | EC | gene rule | PMID
rxn01966_c: alpha,alpha-Trehalose:orthophosphate beta-D-glucosyltransferase | Phosphate + TRHL ⇌ D-Glucose + beta-D-Glucose 1-phosphate | cytosol | 2.4.1.64 | (1114972_._3_._peg_._2402 or 1114972_._3_._peg_._2634 or 1114972_._3_._peg_._763) and 1114972_._3_._peg_._763 | -
rxn01132_c: Maltose:phosphate 1-beta-D-glucosyltransferase | Phosphate + Maltose ⇌ D-Glucose + beta-D-Glucose 1-phosphate | cytosol | 2.4.1.8 | (1114972_._3_._peg_._2402 or 1114972_._3_._peg_._2634 or 1114972_._3_._peg_._763) and 1114972_._3_._peg_._763 | -
rxn05746_c: Maltodextrin glucosidase (maltotriose) | H2O + Amylotriose ⇌ D-Glucose + Maltose | cytosol | 2.4.1.8, 3.2.1.20 | 1114972_._3_._peg_._2510 | -
rxn06094_c: Dextrin 6-alpha-D-glucanohydrolase | H2O + Starch ⇌ D-Glucose + Amylose | cytosol | 3.2.1.33 | 1114972_._3_._peg_._2151 or 1114972_._3_._peg_._2165 | -
rxn00022_c: maltose glucohydrolase | H2O + Maltose → 2 D-Glucose | cytosol | 3.2.1.20 | 1114972_._3_._peg_._2510 | -
rxn01967_c: beta-D-Glucose 1-phosphate 1,6-phosphomutase | beta-D-Glucose 1-phosphate ⇌ beta-D-Glucose 6-phosphate | cytosol | 5.4.2.6 | (1114972_._3_._peg_._2636 or 1114972_._3_._peg_._341) or (1114972_._3_._peg_._2636 or 1114972_._3_._peg_._341) | -
rxn00020_c: cellobiose glucohydrolase | H2O + CELB → 2 beta-D-Glucose | cytosol | 3.2.1.21 | 1114972_._3_._peg_._432 | -
rxn00222_c: cellobiose glucohydrolase | H2O + CELB → 2 D-Glucose | cytosol | 3.2.1.21, 3.2.1.74 | 1114972_._3_._peg_._432 | -